Citric Acid Cycle in Escherichia coli str. K-12 substr. MG1655
Subsystem of Escherichia coli str. K-12 substr. MG1655 (cnapy-org/metabolic-pathway-maps), a genome-scale metabolic model of Escherichia coli str. K-12 substr. MG1655. It holds 13 reactions and 25 genes.

reaction | equation | compartment | EC | gene rule | PMID
Aconitase | Citrate ⇌ Isocitrate | cytosol | 4.2.1.3 | acnA [b1276] or acnB [b0118] | -
Isocitrate dehydrogenase (NADP) | Isocitrate + NADP+ ⇌ 2-Oxoglutarate + CO2 + NADPH | cytosol | 1.1.1.42 | icd [b1136] | -
2-Oxogluterate dehydrogenase | 2-Oxoglutarate + CoA + NAD+ → CO2 + NADH + Succinyl-CoA | cytosol | 1.2.1.52, 1.2.4.2, 1.8.1.4 | sucA [b0726] and lpd [b0116] and sucB [b0727] | -
Succinyl-CoA synthetase (ADP-forming) | ATP + CoA + Succinate ⇌ ADP + Phosphate + Succinyl-CoA | cytosol | 6.2.1.5 | sucC [b0728] and sucD [b0729] | -
Citrate lyase | Citrate → Acetate + Oxaloacetate | cytosol | 4.1.3.6 | citE [b0616] and citF [b0615] and citD [b0617] | -
Citrate synthase | Acetyl-CoA + H2O + Oxaloacetate → Citrate + CoA + H+ | cytosol | 2.3.3.1, 2.3.3.16, 2.3.3.3 | gltA [b0720] | -
Malate dehydrogenase | L-Malate + NAD+ ⇌ H+ + NADH + Oxaloacetate | cytosol | 1.1.1.299, 1.1.1.37 | mdh [b3236] | -
Fumarate reductase | Fumarate + Menaquinol 8 → Menaquinone 8 + Succinate | cytosol | - | frdB [b4153] and frdD [b4151] and frdC [b4152] and frdA [b4154] | -
Malate dehydrogenase (menaquinone 8 as acceptor) | L-Malate + Menaquinone 8 → Menaquinol 8 + Oxaloacetate | cytosol | - | mqo [b2210] | -
Succinate dehydrogenase | FAD + Succinate → FADH2 + Fumarate | cytosol | 1.3.5.1 | sdhA [b0723] and sdhC [b0721] and sdhD [b0722] and sdhB [b0724] | -
Fumarate reductase | 2-Demethylmenaquinol 8 + Fumarate → 2-Demethylmenaquinone 8 + Succinate | cytosol | 1.3.99.1 | frdB [b4153] and frdD [b4151] and frdC [b4152] and frdA [b4154] | -
Fumarase | Fumarate + H2O ⇌ L-Malate | cytosol | 4.2.1.2 | fumB [b4122] or fumA [b1612] or fumC [b1611] | -
Malate dehydrogenase (ubiquinone 8 as acceptor) | L-Malate + Ubiquinone-8 → Oxaloacetate + Ubiquinol-8 | cytosol | - | mqo [b2210] | -

Genes: acnA, acnB, sucA, lpd, sucB, citE, citF, citD, gltA, frdB, frdD, frdC, frdA, fumB, fumA, fumC, icd, mdh, mqo, sdhA, sdhC, sdhD, sdhB, sucC, sucD